One subsystem of EMBL GEMs Acetomicrobium hydrogeniformans ATCC BAA 1850, a genome-scale metabolic model of Acetomicrobium hydrogeniformans ATCC BAA 1850: 28 reactions and 16 genes.
The model file names no subsystems; reactions are grouped by the subsystem or pathway that their identifiers have in BiGG, VMH, KEGG or MetaCyc, so a group may be only a fragment of its pathway.

1. Calcium / sodium antiporter (1:1)
   Calcium [cytosol] + Sodium [periplasm] <-> Sodium [cytosol] + Calcium [periplasm]

2. Chloride transport out via proton antiport (2:1) (periplasm)
   H+ [cytosol] + 2 Chloride [periplasm] -> 2 Chloride [cytosol] + H+ [periplasm]

3. Fe-enterobactin transport via ABC system (periplasm), EC 3.6.3.34
   ATP [cytosol] + H2O [cytosol] + Fe-enterobactin [periplasm] -> ADP [cytosol] + Fe-enterobactin [cytosol] + H+ [cytosol] + Phosphate [cytosol]

4. Fe-enterobactin reduction (Fe(III)-unloading)
   2 Fe-enterobactin + Reduced FMN -> 2 Enterochelin + 2 Fe2+ + FMN + 2 H+  (cytosol)

5. Iron (Fe+2) transport out via proton antiport (periplasm)
   Fe2+ [cytosol] + H+ [periplasm] -> H+ [cytosol] + Fe2+ [periplasm]
   Genes: WP_057940724.1

6. Iron (II) transport via ABC system (periplasm)
   ATP [cytosol] + H2O [cytosol] + Fe2+ [periplasm] -> ADP [cytosol] + Fe2+ [cytosol] + H+ [cytosol] + Phosphate [cytosol]
   Genes: WP_009200250.1 or WP_040348329.1

7. Iron (+2) transport in via permease (no H+)
   Fe2+ [periplasm] -> Fe2+ [cytosol]
   Genes: WP_009200710.1

8. Enterochelin transport (secretion periplasm)
   Enterochelin [periplasm] + H+ [periplasm] -> H+ [cytosol] + Enterochelin [extracellular space]
   Genes: WP_057940704.1

9. Potassium transport in via proton symport (periplasm)
   H+ [periplasm] + Potassium [periplasm] -> H+ [cytosol] + Potassium [cytosol]
   Genes: WP_009200943.1 or (WP_009200943.1 and WP_009200944.1)

10. Magnesium (Mg+2) ABC transporter (ubtake, periplasm), EC 3.6.3.2
   ATP [cytosol] + H2O [cytosol] + Magnesium [periplasm] -> ADP [cytosol] + H+ [cytosol] + Magnesium [cytosol] + Phosphate [cytosol]
   Genes: WP_057940959.1

11. Molybdate transport via ABC system (periplasm), EC 3.6.3.29
   ATP [cytosol] + H2O [cytosol] + Molybdate [periplasm] -> ADP [cytosol] + H+ [cytosol] + Molybdate [cytosol] + Phosphate [cytosol]

12. Ammonia reversible transport (periplasm)
   Ammonium [periplasm] <-> Ammonium [cytosol]
   Genes: none (spontaneous)

13. Sulfate transport in via proton symport (periplasm to cytoplasm)
   H+ [periplasm] + Sulfate [periplasm] -> H+ [cytosol] + Sulfate [cytosol]

14. Cadmium (Cd+2) transport out via proton antiport (periplasm)
   Cadmium [cytosol] + H+ [periplasm] -> H+ [cytosol] + Cadmium [periplasm]
   Genes: WP_057940724.1

15. Cadmium (+2) transport in via permease (no H+)
   Cadmium [periplasm] -> Cadmium [cytosol]
   Genes: WP_009200710.1

16. Cobalt II transport via ABC system periplasm I
   ATP [cytosol] + H2O [cytosol] + Co2+ [periplasm] -> ADP [cytosol] + Co2+ [cytosol] + H+ [cytosol] + Phosphate [cytosol]
   Genes: WP_009200449.1 and WP_009200451.1 and WP_009200452.1

17. Cobalt (Co+2) transport out via proton antiport (periplasm)
   Co2+ [cytosol] + H+ [periplasm] -> H+ [cytosol] + Co2+ [periplasm]
   Genes: WP_057940724.1

18. Cobalt transport in via permease (no H+)
   Co2+ [periplasm] -> Co2+ [cytosol]
   Genes: WP_009200710.1

19. Copper (Cu+2) ABC transporter (periplasm), EC 3.6.3.4
   ATP [cytosol] + Cu2+ [cytosol] + H2O [cytosol] -> ADP [cytosol] + H+ [cytosol] + Phosphate [cytosol] + Cu2+ [periplasm]
   Genes: WP_057940604.1

20. Copper transport in via permease (no H+)
   Cu2+ [periplasm] -> Cu2+ [cytosol]
   Genes: WP_009200710.1

21. Manganese (Mn+2) transport out via proton antiport (periplasm)
   Mn2+ [cytosol] + H+ [periplasm] -> H+ [cytosol] + Mn2+ [periplasm]
   Genes: WP_057940724.1

22. Manganese transport in via permease (no H+)
   Mn2+ [periplasm] -> Mn2+ [cytosol]
   Genes: WP_009200710.1

23. Nickle (Ni+2) transport out via proton antiport (periplasm)
   Nickel [cytosol] + H+ [periplasm] -> H+ [cytosol] + Nickel [periplasm]
   Genes: WP_057940724.1

24. Nickel transport via ABC system (uptake, periplasm), EC 3.6.3.24
   ATP [cytosol] + H2O [cytosol] + Nickel [periplasm] -> ADP [cytosol] + H+ [cytosol] + Nickel [cytosol] + Phosphate [cytosol]
   Genes: WP_009200449.1 and WP_009200451.1 and WP_009200452.1

25. Zinc (Zn+2) ABC transporter, efflux (periplasm), EC 3.6.3.5
   ATP [cytosol] + H2O [cytosol] + Zinc [cytosol] -> ADP [cytosol] + H+ [cytosol] + Phosphate [cytosol] + Zinc [periplasm]
   Genes: WP_057940603.1

26. Zinc transport in via permease (no H+)
   Zinc [periplasm] -> Zinc [cytosol]
   Genes: WP_009200710.1

27. Zinc (Zn+2) transport out via proton antiport (periplasm)
   Zinc [cytosol] + H+ [periplasm] -> H+ [cytosol] + Zinc [periplasm]
   Genes: WP_057940724.1

28. Zinc (Zn+2) transport via ABC system (periplasm), EC 3.6.3.5
   ATP [cytosol] + H2O [cytosol] + Zinc [periplasm] -> ADP [cytosol] + H+ [cytosol] + Phosphate [cytosol] + Zinc [cytosol]
   Genes: WP_009202090.1 and WP_009202091.1 and WP_009202092.1

Genes: WP_057940724.1, WP_009200710.1, WP_009200449.1, WP_009200451.1, WP_009200452.1, WP_057940604.1, WP_009200250.1, WP_040348329.1, WP_057940704.1, WP_009200943.1, WP_009200944.1, WP_057940959.1, WP_057940603.1, WP_009202090.1, WP_009202091.1, WP_009202092.1

Subsystem: Inorganic Ion Transport and Metabolism